functional_tomato_model (LucianaMartins26/DielModels): Exchange and demand reactions
Organism: an organism or community that the file does not name
81 reactions.

Boundary reactions, defaultCompartment, both ways: ATPWork_Cyto; NADPHWork_Cyto; NADPHWork_Mito; NADPHWork_Pero; NADPHWork_Plas; PROTON_Cyto; PROTON_Mito; PROTON_Pero; PROTON_Plas; WATER_Cyto; WATER_Mito; WATER_Pero; WATER_Plas; WATER_Vacu; x_2-KG; x_ALA; x_AMP; x_ARG; x_ASCORBATE; x_ASN; x_ASPARTATE; x_BALANINE; x_CIT; x_CMP; x_CO2; x_CYS; x_Ca; x_Cellulose; x_ChlorA; x_ChlorB; x_ConOL; x_CoumOL; x_DAMP; x_DCMP; x_DGMP; x_FRU; x_FUM; x_Fe; x_G6P; x_GABA; x_GLC; x_GLN; x_GLT; x_GLY; x_GLYCOLLATE; x_GMP; x_Glycerol; x_HIS; x_ILE; x_ISOCIT; x_K; x_LEU; x_LYS; x_Linoleate; x_MAL; x_MET; x_Mg; x_NH4; x_NO3; x_O2; x_ORN; x_PHE; x_PRO; x_PYROGLU; x_Photon; x_Pi; x_SER; x_SO4; x_SUC; x_SUCROSE; x_SinapOL; x_Starch; x_THR; x_TMP; x_TRP; x_TYR; x_UMP; x_URACIL; x_VAL; x_Xylan.

Boundary reactions, defaultCompartment, leaves the system: biomass.